Organism: Mus musculus
Category: Metabolic

Reactions and transport
1. NADH + Dihydroxyacetone phosphate + Hydrogen Ion => NAD + Glycerol 3-phosphate; catalyst: Glycerol-3-phosphate dehydrogenase [NAD(+)], cytoplasmic (Gpd1)
2. Isodocosanoyl-CoA + Glycerol 3-phosphate => Coenzyme A + LPA(i-22:0/0:0); catalyst: Glycerol-3-phosphate acyltransferase 1, mitochondrial (Gpam)
3. Transport: LPA(i-22:0/0:0) [Mitochondrial Outer Membrane] => LPA(i-22:0/0:0) [Endoplasmic Reticulum Membrane]
4. LPA(i-22:0/0:0) + Pentadecanoyl-CoA => Coenzyme A + PA(i-22:0/15:0); catalyst: 1-acyl-sn-glycerol-3-phosphate acyltransferase beta (Agpat2)
5. Water + PA(i-22:0/15:0) => DG(i-22:0/15:0/0:0) + Phosphate; catalyst: Phosphatidate phosphatase LPIN1 (Lpin1)
6. DG(i-22:0/15:0/0:0) + Isopentadecanoyl-CoA => Coenzyme A + TG(i-22:0/15:0/i-15:0); catalyst: Diacylglycerol O-acyltransferase 1 (Dgat1)

Linked pathways
Glycolysis via Dihydroxyacetone phosphate

Proteins
Diacylglycerol O-acyltransferase 1 (Dgat1, Q9Z2A7); Glycerol-3-phosphate acyltransferase 1, mitochondrial (Gpam, Q61586); Phosphatidate phosphatase LPIN1 (Lpin1, Q91ZP3); 1-acyl-sn-glycerol-3-phosphate acyltransferase beta (Agpat2, Q8K3K7); Glycerol-3-phosphate dehydrogenase [NAD(+)], cytoplasmic (Gpd1, P13707)

Metabolites
Coenzyme A; DG(i-22:0/15:0/0:0); Dihydroxyacetone phosphate; Glycerol 3-phosphate; Hydrogen Ion; Isodocosanoyl-CoA; Isopentadecanoyl-CoA; LPA(i-22:0/0:0); NAD; NADH; PA(i-22:0/15:0); Pentadecanoyl-CoA; Phosphate; TG(i-22:0/15:0/i-15:0); Water

Summary
A triglyceride (TG, triacylglycerol, TAG, or triacylglyceride) is an ester derived from glycerol and three fatty acids. Triglycerides are the main constituents of body fat in humans and other animals, as well as vegetable fat. They are also present in the blood to enable the bidirectional transference of adipose fat and blood glucose from the liver, and are a major component of human skin oils (Wikipedia). De novo biosynthesis of triglycerides is also known as the phosphatidic acid pathway, and it is mainly associated with the liver and adipose tissue. All membrane-localized enzymes are coloured dark green in the image. First, dihydroxyacetone phosphate (or glycerone phosphate) from glycolysis is used by the cytosolic enzyme glycerol-3-phosphate dehydrogenase [NAD(+)] to synthesize sn-glycerol 3-phosphate. Second, the mitochondrial outer membrane enzyme glycerol-3-phosphate acyltransferase esterifies an acyl-group to the sn-1 position of sn-glycerol 3-phosphate to form 1-acyl-sn-glycerol 3-phosphate (lysophosphatidic acid or LPA). The next three steps are localized to the endoplasmic reticulum membrane. The enzyme 1-acyl-sn-glycerol-3-phosphate acyltransferase converts LPA into phosphatidic acid (1,2-diacyl-sn-glycerol 3-phosphate) by esterifying an acyl-group to the sn-2 position of the glycerol backbone. Next, magnesium-dependent phosphatidate phosphatase catalyzes the conversion of phosphatidic acid into diacylglycerol. Last, the enzyme diacylglycerol O-acyltransferase synthesizes triacylglycerol from diacylglycerol and a fatty acyl-CoA.

Pathway: De Novo Triacylglycerol Biosynthesis TG(i-22:0/15:0/i-15:0) (SMP0104242, PW105282)